beta-Alanine metabolism in Agrobacterium tumefaciens (strain C58 / ATCC 33970)
Subsystem of Path2Models BMID000000140765, a genome-scale metabolic model of Agrobacterium tumefaciens (strain C58 / ATCC 33970). It holds 12 reactions and 16 genes.
The model assigns no subsystems; reactions are grouped by the KEGG pathway of their KEGG reaction, so a group may be only a fragment of its pathway. Arrows are two-way because the pipeline did not curate directions.

- H2O + 5,6-dihydrouracil <=> H(+) + N-carbamoyl-beta-alaninate in the intracellular. 5,6-Dihydrouracil amidohydrolase (EC 3.5.2.2), encoded by hydA [Atu2386].
- 2 H(+) + H2O + N-carbamoyl-beta-alaninate <=> CO(2) + beta-alanine zwitterion + NH4(+) in the intracellular. N-Carbamoyl-beta-alanine amidohydrolase (EC 3.5.1.6), encoded by ATU_RS11620 [Atu2385].
- 3-oxopropanoate + L-alanine zwitterion <=> beta-alanine zwitterion + pyruvate in the intracellular. L-Alanine:3-oxopropanoate aminotransferase (EC 2.6.1.18), encoded by aptA [Atu3329].
- H(+) + diphosphate(3-) + AMP + (R)-pantothenate <=> beta-alanine zwitterion + ATP + (R)-pantoate in the intracellular. (R)-Pantoate:beta-alanine ligase (AMP-forming) (EC 6.3.2.1), encoded by panC [Atu3482].
- H(+) + L-aspartate(1-) <=> CO(2) + beta-alanine zwitterion in the intracellular. L-aspartate 1-carboxy-lyase (beta-alanine-forming) (EC 4.1.1.11, 4.1.1.15), encoded by ATU_RS17010 [Atu3667].
- H2O + 3-ammoniopropanal + NAD(+) <=> 2 H(+) + NADH(2-) + beta-alanine zwitterion in the intracellular. 3-aminopropanal:NAD+ oxidoreductase (EC 1.2.1.-, 1.2.1.19, 1.2.1.3, 1.2.1.5, 1.2.1.8), encoded by ATU_RS15740 [Atu3401] or ATU_RS18410 [Atu3950] or amaB [Atu4153] or ATU_RS19830 [Atu4241] or ATU_RS22775 [Atu4849] or ATU_RS24995 [Atu5228].
- 3-oxopropanoate + L-glutamate <=> beta-alanine zwitterion + 2-oxoglutarate in the intracellular. beta-alanine:2-oxoglutarate aminotransferase (EC 2.6.1.19, 2.6.1.55), encoded by aptA [Atu3329].
- H2O + 4-ammoniobutanal + NAD(+) <=> 2 H(+) + NADH(2-) + 4-aminobutanoate in the intracellular. 4-aminobutanal:NAD+ 1-oxidoreductase (EC 1.2.1.-, 1.2.1.19, 1.2.1.3), encoded by ATU_RS15740 [Atu3401] or ATU_RS18410 [Atu3950] or amaB [Atu4153] or ATU_RS19830 [Atu4241] or ATU_RS22775 [Atu4849] or ATU_RS24995 [Atu5228].
- CoA + 3-oxopropanoate + NAD(+) <=> NADH(2-) + CO(2) + acetyl-CoA(4-) in the intracellular. 3-Oxopropanoate:NAD+ oxidoreductase (decarboxylating, CoA-acetylating) (EC 1.2.1.-, 1.2.1.18, 1.2.1.27), encoded by ATU_RS00980 [Atu0205].
- CO(2) + acetyl-CoA(4-) + NADPH <=> CoA + 3-oxopropanoate + NADP(+) in the intracellular. 3-Oxopropanoate:NADP+ oxidoreductase (decarboxylating, CoA-acetylating) (EC 1.2.1.-, 1.2.1.18), encoded by ATU_RS00980 [Atu0205].
- H(+) + propionyl-CoA(4-) + FAD <=> H(+) + FADH2 + acryloyl-CoA(4-) in the intracellular. Propanoyl-CoA:(acceptor) 2,3-oxidoreductase (EC 1.3.8.7, 1.3.99.3), encoded by ATU_RS12520 [Atu2572].
- H2O + acryloyl-CoA(4-) <=> 3-hydroxypropanoyl-CoA(4-) in the intracellular. 3-Hydroxypropionyl-CoA hydro-lyase (EC 4.2.1.116, 4.2.1.17), encoded by ATU_RS01545 [Atu0322] or ATU_RS02475 [Atu0503] or ATU_RS16230 [Atu3505].

Genes: hydA, ATU_RS11620, ATU_RS15740, ATU_RS18410, amaB, ATU_RS19830, ATU_RS22775, ATU_RS24995, ATU_RS12520, ATU_RS01545, ATU_RS02475, ATU_RS16230, ATU_RS00980, aptA, panC, ATU_RS17010